One subsystem of Generated from BioCyc Pathway/Genome Database (bioasp/shogen), a genome-scale metabolic model of an organism or community that the file does not name: 3 reactions.
The model file names no subsystems; reactions are grouped by the subsystem or pathway that their identifiers have in BiGG, VMH, KEGG or MetaCyc, so a group may be only a fragment of its pathway.

- beta-L-lyxopyranose: C5H10O5 <-> L-xylulose: C5H10O5 in the CCO-CYTOSOL. LYXISOM-RXN, no gene assigned.
- L-xylulose: C5H10O5 + ATP: C10H12N5O13P3 -> H+: H + L-xylulose-5-phosphate: C5H9O8P + ADP: C10H12N5O10P2 in the CCO-CYTOSOL. ATP:L-xylulose 5-phosphotransferase, no gene assigned.
- L-xylulose-5-phosphate: C5H9O8P -> L-ribulose-5-phosphate: C5H9O8P in the CCO-CYTOSOL. L-ribulose-5-phosphate 3-epimerase, no gene assigned.

Subsystem: L-lyxose degradation